One subsystem of bin17.mdl (vicru93/Community-scale-metabolic-modelling-in-AD), a genome-scale metabolic model of an organism or community that the file does not name: 3 reactions and 8 genes.
The model file names no subsystems; reactions are grouped by the subsystem or pathway that their identifiers have in BiGG, VMH, KEGG or MetaCyc, so a group may be only a fragment of its pathway.

1. Butanoyl-CoA:acetate CoA-transferase, EC 2.8.3.8
   Acetate + Butyryl-CoA → Acetyl-CoA + Butyrate  (cytosol)
   Genes: bin17.fa_assembly.RAST.CDS.1722_mRNA and bin17.fa_assembly.RAST.CDS.1722

2. Acetoacetate:CoA ligase (AMP-forming), EC 6.2.1.16
   ATP + CoA + Acetoacetate → PPi + AMP + H+ + Acetoacetyl-CoA  (cytosol)
   Genes: bin17.fa_assembly.RAST.CDS.677_mRNA and bin17.fa_assembly.RAST.CDS.677

3. butanoyl-CoA:phosphate butanoyltransferase, EC 2.3.1.19
   Phosphate + Butyryl-CoA → CoA + Butanoylphosphate  (cytosol)
   Genes: bin17.fa_assembly.RAST.CDS.1251 and bin17.fa_assembly.RAST.CDS.1007_mRNA and bin17.fa_assembly.RAST.CDS.1251_mRNA and bin17.fa_assembly.RAST.CDS.1007

Subsystem: Butanoate metabolism